Transport, Nuclear in Saccharomyces cerevisiae S288C
Subsystem of Results_151006_Aerobic_0.25_iMM904_NADcorrected_1127_FTHFLm_Rintala_Aerobic_g_m_n_c (tlawrence3/Tasmanian-Devil), a genome-scale metabolic model of Saccharomyces cerevisiae S288C. It holds 4 reactions.
The model file names no subsystems; reactions are grouped by the subsystem or pathway that their identifiers have in BiGG, VMH, KEGG or MetaCyc, so a group may be only a fragment of its pathway.

- CO2 [nucleus] ⇌ CO2 [cytosol]. CO2 nuclear transport via diffusion, no gene assigned.
- Bicarbonate [cytosol] ⇌ Bicarbonate [nucleus]. Bicarbonate nuclear transport via diffusion, no gene assigned.
- L_Aspartate [cytosol] ⇌ L_Aspartate [nucleus]. Aspartate nuclear transport via proton symport, no gene assigned.
- L_Aspartate [nucleus] ⇌ L_Aspartate [cytosol]. L aspartate nuclear transport via diffusion, no gene assigned.